automatically_merged_tiny (Porthmeus/MeMoMe): Pyruvate metabolism
Organism: Escherichia coli str. K-12 substr. MG1655
7 reactions and 15 genes.

1. Methylglyoxal Synthase (model1_MGSA), EC 4.2.3.3
   Dihydroxyacetone phosphate → methylglyoxal + phosphate  (cytosol)
   Genes: 511145.12.peg.997

2. Lactoylglutathione Lyase (model1_LGTHL), EC 4.4.1.5
   Reduced glutathione + methylglyoxal → (R)-S-lactoylglutathionate(1-)  (cytosol)
   Genes: 511145.12.peg.1722

3. Hydroxyacylglutathione Hydrolase (model1_GLYOX), EC 3.1.2.6
   H2O + (R)-S-lactoylglutathionate(1-) → Reduced glutathione + H+ + (R)-lactate  (cytosol)
   Genes: 511145.12.peg.214

4. D-Lactate Dehydrogenase (model1_LDH_D), EC 1.1.1.28
   (R)-lactate + NAD+ ⇌ H+ + NADH + pyruvate  (cytosol)
   Genes: 511145.12.peg.1443 or 511145.12.peg.2214

5. pyruvate formate lyase (model1_PFL), EC 2.3.1.54
   CoA + pyruvate → Acetyl-CoA + Formate  (cytosol)
   Genes: 511145.12.peg.2682 or 511145.12.peg.3208 or (511145.12.peg.4072 and 511145.12.peg.4073) or (511145.12.peg.850 and 511145.12.peg.851) or (511145.12.peg.933 and 511145.12.peg.934)

6. Pyruvate-flavodoxin oxidoreductase (EC 1.2.7.-) (model1_POR4), EC 1.2.7.1
   Acetyl-CoA + CO2 + Reduced ferredoxin ⇌ CoA + Oxidized ferredoxin + H+ + pyruvate  (cytosol)
   Genes: 511145.12.peg.1440

7. phosphoenolpyruvate carboxylase, reversible (model1_PPCr), EC 4.1.1.31
   H+ + Oxaloacetate + phosphate ⇌ CO2 + H2O + Phosphoenolpyruvate  (cytosol)
   Genes: 511145.12.peg.4077